One subsystem of Path2Models BMID000000142476, a genome-scale metabolic model of Myxococcus stipitatus (strain DSM 14675 / JCM 12634 / Mx s8): 24 reactions and 34 genes.
The model assigns no subsystems; reactions are grouped by the KEGG pathway of their KEGG reaction, so a group may be only a fragment of its pathway. Arrows are two-way because the pipeline did not curate directions.

1. isocitrate hydro-lyase (cis-aconitate-forming), EC 4.2.1.3
   H2O + cis-aconitate(3-) ⇌ isocitrate(3-)  (intracellular)
   Genes: MYSTI_01383

2. isocitrate glyoxylate-lyase (succinate-forming), EC 4.1.3.1
   isocitrate(3-) ⇌ succinate(2-) + glyoxylate  (intracellular)
   Genes: MYSTI_07038

3. L-Serine:glyoxylate aminotransferase, EC 2.6.1.45
   L-serine + glyoxylate ⇌ glycine + 3-hydroxypyruvate  (intracellular)
   Genes: MYSTI_00252 or MYSTI_05224

4. 5,10-Methylenetetrahydrofolate:glycine hydroxymethyltransferase, EC 2.1.2.1
   (6R)-5,10-methylenetetrahydrofolate + H2O + glycine ⇌ L-serine + (6S)-5,6,7,8-tetrahydrofolate  (intracellular)
   Genes: MYSTI_05224 or MYSTI_03502

5. glycine synthase, EC 1.4.4.2, 1.8.1.4, 2.1.2.10
   glycine + (6S)-5,6,7,8-tetrahydrofolate + NAD(+) ⇌ NADH(2-) + CO(2) + NH4(+) + (6R)-5,10-methylenetetrahydrofolate  (intracellular)
   Genes: MYSTI_03503 or MYSTI_03502

6. (S)-malate:NAD+ oxidoreductase, EC 1.1.1.299, 1.1.1.37, 1.1.1.38
   H(+) + NADH(2-) + oxaloacetate ⇌ NAD(+) + (S)-malate  (intracellular)
   Genes: MYSTI_04435

7. acetyl-CoA:glyoxylate C-acetyltransferase (thioester-hydrolysing, carboxymethyl-forming), EC 2.3.3.9, 4.1.3.2
   H2O + acetyl-CoA(4-) + glyoxylate ⇌ H(+) + CoA + (S)-malate  (intracellular)
   Genes: MYSTI_07037

8. Glycolate:NAD+ oxidoreductase, EC 1.1.1.26, 1.1.1.29, 1.1.1.79
   H(+) + NADH(2-) + glyoxylate ⇌ glycolate + NAD(+)  (intracellular)
   Genes: MYSTI_03416

9. Glycolate:oxygen 2-oxidoreductase, EC 1.1.3.-, 1.1.3.15
   hydrogen peroxide + glyoxylate ⇌ glycolate + dioxygen  (intracellular)
   Genes: MYSTI_03416

10. 2-Phosphoglycolate phosphohydrolase, EC 3.1.3.18
   H2O + 2-phosphonatoglycolate(3-) ⇌ glycolate + phosphate  (intracellular)
   Genes: MYSTI_02933 or MYSTI_07106 or MYSTI_07451

11. glycolate:NADP+ oxidoreductase, EC 1.1.1.26, 1.1.1.79
   H(+) + NADPH + glyoxylate ⇌ glycolate + NADP(+)  (intracellular)
   Genes: MYSTI_03416

12. glycolate:acceptor 2-oxidoreductase, EC 1.1.99.14
   AH2 + glyoxylate ⇌ glycolate + an oxidized electron acceptor  (intracellular)
   Genes: MYSTI_03416

13. hydrogen-peroxide:hydrogen-peroxide oxidoreductase, EC 1.11.1.21, 1.11.1.6
   2 H2O + dioxygen ⇌ 2 hydrogen peroxide  (intracellular)
   Genes: MYSTI_04878

14. D-Ribulose 1,5-bisphosphate oxygenase, EC 4.1.1.-, 4.1.1.39
   2 H(+) + 3-phospho-D-glycerate + 2-phosphonatoglycolate(3-) ⇌ D-ribulose 1,5-bisphosphate(4-) + dioxygen  (intracellular)
   Genes: MYSTI_01821 or MYSTI_05806

15. L-Glutamate:ammonia ligase (ADP-forming), EC 6.3.1.2
   H(+) + L-glutamine zwitterion + ADP + phosphate ⇌ NH4(+) + ATP + L-glutamate  (intracellular)
   Genes: MYSTI_00925 or MYSTI_06221 or MYSTI_03559 or MYSTI_05519

16. Glycine:2-oxoglutarate aminotransferase, EC 2.6.1.4, 2.6.1.44
   2-oxoglutarate + glycine ⇌ glyoxylate + L-glutamate  (intracellular)
   Genes: MYSTI_00252

17. citrate hydro-lyase (cis-aconitate-forming), EC 4.2.1.3, 4.2.1.4
   H2O + cis-aconitate(3-) ⇌ citrate  (intracellular)
   Genes: MYSTI_01383

18. acetyl-CoA:oxaloacetate C-acetyltransferase (thioester-hydrolysing), EC 2.3.3.1, 2.3.3.3, 4.1.3.7
   H2O + acetyl-CoA(4-) + oxaloacetate ⇌ H(+) + CoA + citrate  (intracellular)
   Genes: MYSTI_00437 or MYSTI_04455 or MYSTI_02520 or MYSTI_04299

19. Acetyl-CoA:acetyl-CoA C-acetyltransferase, EC 2.3.1.16, 2.3.1.9
   CoA + acetoacetyl-CoA(4-) ⇌ 2 acetyl-CoA(4-)  (intracellular)
   Genes: MYSTI_04126 or MYSTI_04819 or MYSTI_04977 or MYSTI_06123

20. ATP:(R)-glycerate 3-phosphotransferase, EC 2.7.1.31
   H(+) + 3-phospho-D-glycerate + ADP ⇌ D-glycerate + ATP  (intracellular)
   Genes: MYSTI_06164

21. (R)-Methylmalonyl-CoA CoA-carbonylmutase, EC 5.4.99.2
   succinyl-CoA(5-) ⇌ (R)-methylmalonyl-CoA(5-)  (intracellular)
   Genes: MYSTI_03848 or MYSTI_03850 or MYSTI_03851

22. Propanoyl-CoA:carbon-dioxide ligase (ADP-forming), EC 6.4.1.3
   H(+) + (S)-methylmalonyl-CoA(5-) + ADP + phosphate ⇌ ATP + bicarbonate + propionyl-CoA(4-)  (intracellular)
   Genes: MYSTI_01161

23. N-Formyl-L-kynurenine amidohydrolase, EC 3.5.1.9
   H(+) + L-kynurenine zwitterion + formate ⇌ N-formyl-L-kynurenine zwitterion + H2O  (intracellular)
   Genes: MYSTI_06086

24. (3R)-3-Hydroxybutanoyl-CoA hydro-lyase, EC 1.1.1.36, 4.2.1.55
   H2O + crotonoyl-CoA(4-) ⇌ (R)-3-hydroxybutanoyl-CoA(4-)  (intracellular)
   Genes: MYSTI_04116

Subsystem: Glyoxylate and dicarboxylate metabolism